One subsystem of Path2Models BMID000000140781, a genome-scale metabolic model of Desulfobacterium autotrophicum (strain ATCC 43914 / DSM 3382 / HRM2): 26 reactions and 59 genes.
The model assigns no subsystems; reactions are grouped by the KEGG pathway of their KEGG reaction, so a group may be only a fragment of its pathway. Arrows are two-way because the pipeline did not curate directions.

- H(+) + oxalatosuccinate(3-) ⇌ CO(2) + 2-oxoglutarate in the intracellular. oxalosuccinate carboxy-lyase (2-oxoglutarate-forming) (EC 1.1.1.41, 1.1.1.42, 4.1.1.-), encoded by HRM2_41030 or MetaCyc_GHLR_1847_MONOMER or MetaCyc_GHLR_4101_MONOMER.
- 2 H(+) + CO(2) + 2 reduced ferredoxin + succinyl-CoA(5-) ⇌ CoA + 2 oxidized ferredoxin + 2-oxoglutarate in the intracellular. 2-oxoglutarate:ferredoxin oxidoreductase (decarboxylating) (EC 1.2.7.3), encoded by HRM2_10680 or HRM2_10690 or HRM2_10700 or HRM2_10710 or HRM2_37550 or HRM2_37560 or HRM2_37570 or HRM2_37580 or HRM2_41090 or HRM2_41100 or HRM2_42780 or HRM2_42790 or HRM2_07280 or HRM2_25010 or HRM2_43380.
- NAD(+) + isocitrate(3-) ⇌ NADH(2-) + CO(2) + 2-oxoglutarate in the intracellular. Isocitrate:NAD+ oxidoreductase (decarboxylating) (EC 1.1.1.286, 1.1.1.41), encoded by HRM2_41030.
- 2 H(+) + 2-oxoglutarate + Thiamine diphosphate ⇌ CO(2) + 3-Carboxy-1-hydroxypropyl-ThPP in the intracellular. R00621 (EC 1.2.4.2), encoded by HRM2_07280 or HRM2_10680 or HRM2_10690 or HRM2_10700 or HRM2_10710 or HRM2_25010 or HRM2_37550 or HRM2_37560 or HRM2_37570 or HRM2_37580 or HRM2_41090 or HRM2_41100 or HRM2_42780 or HRM2_42790 or HRM2_43380.
- [Dihydrolipoyllysine-residue succinyltransferase] S-succinyldihydrolipoyllysine + Thiamine diphosphate ⇌ 3-Carboxy-1-hydroxypropyl-ThPP + Enzyme N6-(lipoyl)lysine in the intracellular. R03316 (EC 1.2.4.2), encoded by HRM2_07280 or HRM2_10680 or HRM2_10690 or HRM2_10700 or HRM2_10710 or HRM2_25010 or HRM2_37550 or HRM2_37560 or HRM2_37570 or HRM2_37580 or HRM2_41090 or HRM2_41100 or HRM2_42780 or HRM2_42790 or HRM2_43380.
- H(+) + [Dihydrolipoyllysine-residue acetyltransferase] S-acetyldihydrolipoyllysine + Thiamine diphosphate ⇌ 2-Hydroxyethyl-ThPP + Enzyme N6-(lipoyl)lysine in the intracellular. R03270 (EC 1.2.4.1), encoded by HRM2_22670 or HRM2_22680 or HRM2_47610 or HRM2_47620 or HRM2_07280 or HRM2_25010 or HRM2_43380 or HRM2_47640.
- H(+) + H(+) + pyruvate + Thiamine diphosphate ⇌ CO(2) + 2-Hydroxyethyl-ThPP in the intracellular. pyruvate:thiamin diphosphate acetaldehydetransferase (decarboxylating) (EC 1.2.4.1, 2.2.1.6, 4.1.1.1), encoded by HRM2_22670 or HRM2_22680 or HRM2_47610 or HRM2_47620 or HRM2_20980 or HRM2_20990 or HRM2_29030 or HRM2_07280 or HRM2_25010 or HRM2_43380 or HRM2_47640 or MetaCyc_GHLR_2266_MONOMER or MetaCyc_GHLR_2267_MONOMER or MetaCyc_GHLR_4758_MONOMER or MetaCyc_GHLR_4759_MONOMER.
- H(+) + oxaloacetate + GTP ⇌ CO(2) + GDP(2-) + phosphoenolpyruvate in the intracellular. GTP:oxaloacetate carboxy-lyase (adding GTP;phosphoenolpyruvate-forming) (EC 4.1.1.32), encoded by HRM2_41160 or HRM2_17490 or MetaCyc_GHLR_4114_MONOMER.
- H(+) + CO(2) + phosphoenolpyruvate + IDP ⇌ ITP(3-) + oxaloacetate in the intracellular. ITP:oxaloacetate carboxy-lyase (adding ITP; phosphoenolpyruvate-forming) (EC 4.1.1.32, 4.1.1.49), encoded by HRM2_41160 or HRM2_17490.
- H(+) + phosphate + IDP + succinyl-CoA(5-) ⇌ CoA + succinate(2-) + ITP(3-) in the intracellular. Succinate:CoA ligase (IDP-forming) (EC 6.2.1.4), encoded by HRM2_32440 or HRM2_32450.
- ADP + phosphate + succinyl-CoA(5-) ⇌ CoA + succinate(2-) + ATP in the intracellular. Succinate:CoA ligase (ADP-forming) (EC 6.2.1.4, 6.2.1.5), encoded by HRM2_32440 or HRM2_32450.
- H(+) + CoA + succinate(2-) + GTP ⇌ GDP(2-) + phosphate + succinyl-CoA(5-) in the intracellular. Succinate:CoA ligase (GDP-forming) (EC 6.2.1.4), encoded by HRM2_32440 or HRM2_32450.
- dihydrolipoylprotein + succinyl-CoA(5-) ⇌ CoA + [Dihydrolipoyllysine-residue succinyltransferase] S-succinyldihydrolipoyllysine in the intracellular. succinyl-CoA:enzyme N6-(dihydrolipoyl)lysine S-succinyltransferase (EC 2.3.1.61), encoded by HRM2_07280 or HRM2_10680 or HRM2_10690 or HRM2_10700 or HRM2_10710 or HRM2_25010 or HRM2_37550 or HRM2_37560 or HRM2_37570 or HRM2_37580 or HRM2_41090 or HRM2_41100 or HRM2_42780 or HRM2_42790 or HRM2_43380.
- succinate(2-) + Ubiquinone ⇌ Ubiquinol + fumarate(2-) in the intracellular. Succinate:ubiquinone oxidoreductase (EC 1.3.5.1), encoded by HRM2_32410 or HRM2_32420 or HRM2_32430.
- H2O + fumarate(2-) ⇌ (S)-malate in the intracellular. (S)-malate hydro-lyase (fumarate-forming) (EC 4.2.1.2), encoded by HRM2_10310 or HRM2_32400 or MetaCyc_GHLR_1031_MONOMER or MetaCyc_GHLR_3238_MONOMER.
- H(+) + NADH(2-) + oxaloacetate ⇌ NAD(+) + (S)-malate in the intracellular. (S)-malate:NAD+ oxidoreductase (EC 1.1.1.299, 1.1.1.37, 1.1.1.38), no gene assigned.
- H(+) + NADH(2-) + Enzyme N6-(lipoyl)lysine ⇌ dihydrolipoylprotein + NAD(+) in the intracellular. enzyme N6-(dihydrolipoyl)lysine:NAD+ oxidoreductase (EC 1.8.1.4), encoded by HRM2_07280 or HRM2_25010 or HRM2_43380 or HRM2_10680 or HRM2_10690 or HRM2_10700 or HRM2_10710 or HRM2_37550 or HRM2_37560 or HRM2_37570 or HRM2_37580 or HRM2_41090 or HRM2_41100 or HRM2_42780 or HRM2_42790 or HRM2_22670 or HRM2_22680 or HRM2_47610 or HRM2_47620 or HRM2_47640.
- dihydrolipoylprotein + acetyl-CoA(4-) ⇌ CoA + [Dihydrolipoyllysine-residue acetyltransferase] S-acetyldihydrolipoyllysine in the intracellular. acetyl-CoA:enzyme N6-(dihydrolipoyl)lysine S-acetyltransferase (EC 2.3.1.12), encoded by HRM2_47640 or HRM2_07280 or HRM2_22670 or HRM2_22680 or HRM2_25010 or HRM2_43380 or HRM2_47610 or HRM2_47620.
- H2O + acetyl-CoA(4-) + oxaloacetate ⇌ H(+) + CoA + citrate in the intracellular. acetyl-CoA:oxaloacetate C-acetyltransferase (thioester-hydrolysing) (EC 2.3.3.1, 2.3.3.3, 4.1.3.7), encoded by HRM2_02710 or HRM2_38500 or HRM2_41050 or MetaCyc_GHLR_271_MONOMER or MetaCyc_GHLR_880_MONOMER or MetaCyc_GHLR_3848_MONOMER or MetaCyc_GHLR_4103_MONOMER.
- H2O + cis-aconitate(3-) ⇌ citrate in the intracellular. citrate hydro-lyase (cis-aconitate-forming) (EC 4.2.1.3, 4.2.1.4), encoded by HRM2_10610 or MetaCyc_GHLR_1061_MONOMER.
- CoA + citrate + ATP ⇌ acetyl-CoA(4-) + oxaloacetate + ADP + phosphate in the intracellular. acetyl-CoA:oxaloacetate C-acetyltransferase [(pro-S)-carboxymethyl-forming, ADP-phosphorylating] (EC 2.3.3.8, 4.1.3.6), encoded by HRM2_02710 or HRM2_38500 or HRM2_41050.
- H(+) + CO(2) + reduced ferredoxin + acetyl-CoA(4-) ⇌ CoA + oxidized ferredoxin + pyruvate in the intracellular. pyruvate:ferredoxin 2-oxidoreductase (CoA-acetylating) (EC 1.2.7.-, 1.2.7.1), encoded by HRM2_49430 or HRM2_07280 or HRM2_22670 or HRM2_22680 or HRM2_25010 or HRM2_43380 or HRM2_47610 or HRM2_47620 or HRM2_47640 or HRM2_49330 or MetaCyc_GHLR_1071_MONOMER.
- pyruvate + ATP + bicarbonate ⇌ H(+) + oxaloacetate + ADP + phosphate in the intracellular. Pyruvate:carbon-dioxide ligase (ADP-forming) (EC 6.4.1.1), encoded by HRM2_31800 or HRM2_06280 or HRM2_38530 or HRM2_38660 or MetaCyc_GHLR_3863_MONOMER.
- CO(2) + ADP + phosphoenolpyruvate ⇌ ATP + oxaloacetate in the intracellular. ATP:oxaloacetate carboxy-lyase (transphosphorylating;phosphoenolpyruvate-forming) (EC 4.1.1.49), encoded by HRM2_17490 or HRM2_41160.
- H(+) + oxalatosuccinate(3-) + NADPH ⇌ NADP(+) + isocitrate(3-) in the intracellular. Isocitrate:NADP+ oxidoreductase (EC 1.1.1.42), encoded by HRM2_41030.
- H2O + cis-aconitate(3-) ⇌ isocitrate(3-) in the intracellular. isocitrate hydro-lyase (cis-aconitate-forming) (EC 4.2.1.3), encoded by HRM2_10610.

Subsystem: Citrate cycle (TCA cycle)